2'-deoxy-alpha-D-ribose 1-phosphate degradation in Hyphomicrobium nitrativorans
Subsystem of Hyphomicrobium-nitrativorans (paromita98/RECONSTRUCTION-OF-GENOME-SCALE-METABOLIC-MODEL), a genome-scale metabolic model of Hyphomicrobium nitrativorans. It holds 3 reactions.

1. D-Ribose 1,5-phosphomutase, EC 5.4.2.2, 2.7.5.1
   Ribose 1-phosphate ⇌ ribose-5-phosphate  (cytosol)

2. 2-Deoxy-D-ribose 1-phosphate 1,5-phosphomutase, EC 5.4.2.7, 2.7.5.6
   deoxyribose-1-phosphate ⇌ deoxyribose-5-phosphate  (cytosol)

3. D-Ribose 1,5-phosphomutase, EC 5.4.2.2, 2.7.5.1
   Ribose 1-phosphate ⇌ alpha-D-Ribose 5-phosphate  (cytosol)